Leptolyngbya_sp.O-77 (paromita98/RECONSTRUCTION-OF-GENOME-SCALE-METABOLIC-MODEL): dTDP-L-daunosamine biosynthesis
Organism: an organism or community that the file does not name
3 reactions and 6 genes.

reaction | equation | compartment | EC | gene rule | PMID
dTTP:alpha-D-glucose-1-phosphate thymidylyltransferase | Glucose-1-phosphate + TTP <=> PPi + dTDPglucose | cytosol | 2.7.7.24 | NZ_AP017367_1_1483647_1484717 or NZ_AP017367_1_4778615_4779688 | -
dTDPglucose 4,6-hydro-lyase | dTDPglucose => H2O + dTDP-4-oxo-6-deoxy-D-glucose | cytosol | 4.2.1.46 | NZ_AP017367_1_1484869_1485894 or NZ_AP017367_1_4779820_4780836 | -
dTDP-4-dehydro-6-deoxy-D-glucose 3,5-epimerase | dTDP-4-oxo-6-deoxy-D-glucose <=> dTDP-4-oxo-L-rhamnose | cytosol | 5.1.3.13 | NZ_AP017367_1_1482147_1482686 or NZ_AP017367_1_4777112_4777651 | -

Genes: NZ_AP017367_1_1483647_1484717, NZ_AP017367_1_4778615_4779688, NZ_AP017367_1_1484869_1485894, NZ_AP017367_1_4779820_4780836, NZ_AP017367_1_1482147_1482686, NZ_AP017367_1_4777112_4777651